One subsystem of AGORA2 Helicobacter pylori Hp A 4, a genome-scale metabolic model of Helicobacter pylori Hp A 4, version 2.01: 6 reactions and 12 genes.
Reactions are grouped by the subsystem they have in other AGORA2 strains.

reaction | equation | compartment | EC | gene rule | PMID
hydroxyethylthiazole kinase | 4-Methyl-5-(2-hydroxyethyl)-thiazole + ATP => 4-Methyl-5-(2-phosphoethyl)-thiazole + ADP + H+ | cytoplasm | 2.7.1.50 | DV56_RS07455 or WP_000910619.1 | -
thiamine-phosphate diphosphorylase | 2-Methyl-4-amino-5-hydroxymethylpyrimidine diphosphate + 4-Methyl-5-(2-phosphoethyl)-thiazole + H+ => Diphosphate + Thiamin monophosphate | cytoplasm | 2.5.1.3 | DV56_RS07445 | -
Thiamine-phosphate diphosphorylase | 2-Methyl-4-amino-5-hydroxymethylpyrimidine diphosphate + 4-Methyl-5-[2-(phosphonooxy)ethyl]-1,3-thiazole-2-carboxylate + 2 H+ <=> CO2 + Diphosphate + Thiamin monophosphate | cytoplasm | - | 992032.3.1038_5.peg | -
phosphomethylpyrimidine kinase | 4-Amino-2-methyl-5-phosphomethylpyrimidine + ATP => 2-Methyl-4-amino-5-hydroxymethylpyrimidine diphosphate + ADP | cytoplasm | 2.7.4.7 | 992032.3.1039_18.peg or 992032.3.1040_18.peg | -
thiazole phosphate synthesis | ATP + L-cysteine + 1-deoxy-D-xylulose 5-phosphate + L-tyrosine => 4-Hydroxy-benzyl alcohol + 4-Methyl-5-(2-phosphoethyl)-thiazole + L-alanine + AMP + CO2 + H2O + H+ + Diphosphate | cytoplasm | - | unknown genes and DV56_RS07295 and (DV56_RS04045 or DV56_RS05585 or WP_001201072.1) | -
Thiamin Pyrophosphokinase (Ec 2.7.6.2) | ATP + Thiamin => AMP + H+ + Thiamine diphosphate | cytoplasm | 2.7.6.2 | DV56_RS09120 or DV56_RS09050 | -

Genes: DV56_RS07455, WP_000910619.1, 992032.3.1039_18.peg, 992032.3.1040_18.peg, DV56_RS07295, DV56_RS04045, DV56_RS05585, WP_001201072.1, DV56_RS09120, DV56_RS09050, DV56_RS07445, 992032.3.1038_5.peg

Subsystem: Thiamine metabolism